Organism: Saccharomyces cerevisiae
Category: Metabolite Pathway / Metabolic

## Reactions
1. Hydrogen Ion + Glycerone phosphate + NADPH => NADP + Glycerol 3-phosphate
2. (2E)-Hexadecenoyl-CoA + Glycerol 3-phosphate => Coenzyme A + 1-palmitoylglycerol 3-phosphate; enzyme: Glycerol-3-phosphate O-acyltransferase (GPT2, SCT1)
3. Palmityl-CoA + 1-palmitoylglycerol 3-phosphate => Coenzyme A + PA(14:1(9Z)/14:1(11Z)); enzyme: oleoyl-CoA: lysophosphatidate acyltransferase (LOA1, ALE1, TGL4, SLC1, TGL5)
4. Transport: PA(14:1(9Z)/14:1(11Z)) [Endoplasmic Reticulum] => PA(14:1(9Z)/14:1(11Z)) [Mitochondrial Outer Membrane]; transporter: ERMES COMPLEX (MMM1, MDM12, MDM10, MDM34)
5. Transport: PA(14:1(9Z)/14:1(11Z)) [Mitochondrial Outer Membrane] => PA(14:1(9Z)/14:1(11Z)) [Inner Membrane]; transporter: Ups1/Mdm35p heterodimer (UPS1, MDM35)
6. Cytidine triphosphate + Hydrogen Ion + PA(14:1(9Z)/14:1(11Z)) => CDP-DG(14:1(9Z)/14:1(11Z)) + Pyrophosphate; enzyme: Phosphatidate cytidylyltransferase (CDS1, TAM41); EC 2.7.7.41
7. CDP-DG(14:1(9Z)/14:1(11Z)) + Glycerol 3-phosphate => Cytidine monophosphate + PGP(16:0/16:0) + Hydrogen Ion; enzyme: CDP-diacylglycerol--glycerol-3-phosphate 3-phosphatidyltransferase (PGS1); EC 2.7.8.5
8. Water + PGP(16:0/16:0) => PG(16:0/16:0) + Phosphate; enzyme: Phosphatidylglycerophosphatase GEP4, mitochondrial (GEP4); EC 3.1.3.27
9. PG(16:0/16:0) + CDP-DG(20:0/22:1(9Z)) => Cytidine monophosphate + CL(14:1(9Z)/14:1(11Z)/20:0/22:1(9Z)) + Hydrogen Ion; enzyme: Cardiolipin synthase (CMP-forming) (CRD1); EC 2.7.8.41
10. CL(14:1(9Z)/14:1(11Z)/20:0/22:1(9Z)) => CL(14:1(9Z)/14:1(11Z)/20:0/22:1(9Z)) (the change is not specified)
11. CL(14:1(9Z)/14:1(11Z)/20:0/22:1(9Z)) => 1-MLCL(0:0/16:0/16:0/16:0); enzyme: lipase Cldp1 (CENPK1137D_3078)
12. 1-MLCL(0:0/16:0/16:0/16:0) => 2-MLCL(16:0/16:0/16:0/0:0)
13. 2-MLCL(16:0/16:0/16:0/0:0) => 2-MLCL(16:0/16:0/16:0/0:0) (the change is not specified)
14. 2-MLCL(16:0/16:0/16:0/0:0) => CL(14:1(9Z)/14:1(11Z)/20:0/22:1(9Z)); enzyme: transacylase Taz1p (CENPK1137D_1833)

## Proteins
Glycerol-3-phosphate O-acyltransferase 2 (GPT2, P36148); Glycerol-3-phosphate O-acyltransferase 1 (SCT1, P32784); acyl-CoA:lyso-phospholipid acyltransferase (ALE1, Q08548); Probable 1-acyl-sn-glycerol-3-phosphate acyltransferase (SLC1, P33333); Lipase 4 (TGL4, P36165); Lysophosphatidic acid:oleoyl-CoA acyltransferase 1 (LOA1, Q06508); Lipase 5 (TGL5, Q12043); CDP-diacylglycerol--glycerol-3-phosphate 3-phosphatidyltransferase (PGS1, P25578); Phosphatidate cytidylyltransferase, mitochondrial (TAM41, P53230); Phosphatidylglycerophosphatase GEP4, mitochondrial (GEP4, P38812); Protein UPS1, mitochondrial (UPS1, Q05776); Mitochondrial distribution and morphology protein 34 (MDM34, P53083); Phosphatidate cytidylyltransferase (CDS1, P38221); Mitochondrial distribution and morphology protein 35 (MDM35, O60200); Maintenance of mitochondrial morphology protein 1 (MMM1, P41800); Mitochondrial distribution and morphology protein 10 (MDM10, P18409); Mitochondrial distribution and morphology protein 12 (MDM12, Q92328); Cardiolipin synthase (CMP-forming) (CRD1, Q07560); lipase Cldp1 (CENPK1137D_3078, N1P9W4); transacylase Taz1p (CENPK1137D_1833, N1NWI7)

## Metabolites
(2E)-Hexadecenoyl-CoA; 1-MLCL(0:0/16:0/16:0/16:0); 1-palmitoylglycerol 3-phosphate; 2-MLCL(16:0/16:0/16:0/0:0); CDP-DG(14:1(9Z)/14:1(11Z)); CDP-DG(20:0/22:1(9Z)); CL(14:1(9Z)/14:1(11Z)/20:0/22:1(9Z)); Coenzyme A; Cytidine monophosphate; Cytidine triphosphate; Glycerol 3-phosphate; Glycerone phosphate; Hydrogen Ion; NADP; NADPH; PA(14:1(9Z)/14:1(11Z)); PG(16:0/16:0); PGP(16:0/16:0); Palmityl-CoA; Phosphate; Pyrophosphate; Water

## Description
The biosynthesis of cardiolipin (CL) begins in the endoplasmic reticulum. Glycerone phosphate interacts with an NADPH resulting in the release of NADP and glycerol 3-phosphate. Glycerol 3-phosphate reacts with glycerol-3-phosphate O-acyltransferase resulting in the release of 1-acyl-sn-glycerol 3-phosphate (lysophosphatidic acid or LysoPA). The resulting compound reacts with an acyl-CoA via lysophosphatidate acyltransferase, resulting in the release of a phosphatidic acid (PA or 1,2-diacyl-sn-glycerol 3-phosphate). Phosphatidic acid is transported to the mitochondrial outer membrane. Once in, it gets transported into the mitochondrial inner membrane. The phosphatidic acid reacts with cytidine triphosphate through a phosphatidate cytidyltransferase resulting in the release of a CDP-diacylglycerol (CDP-DG). The resulting compound reacts with a glycerol 3-phosphate through a CDP-diacylglycerol-glycerol-3-phosphate 3-phosphatidyltransferase resulting in the release of cytidine monophosphate and phosphatidylglycerophosphate (PGP). PGP reacts with phosphatidylglycerophosphatase GEP4 resulting in the release of phosphatidylglycerol (PG). PG reacts with a CDP-DG through a cardiolipin synthase resulting in the release of CL and cytidine monophosphate. Cardiolipin remodelling begins with the removal of an acyl chain to form 1-monolysocardiolipin (1-MLCL) via the lipase Cld1p. This is followed by the enzyme Taz1p transferring an acyl chain from a phospholipid (e.g. phosphatidylcholine) to reform cardiolipin.

## References
PMID 8196651, PMID 7961476, PMID 15210723, PMID 7476212, PMID 8789261, PMID 9169874, PMID 11544256, PMID 8196765, PMID 24374639, PMID 7608137, PMID 1332308, PMID 8972579, PMID 8203164

Pathway: Cardiolipin Biosynthesis CL(14:1(9Z)/14:1(11Z)/20:0/22:1(9Z)) (SMP0009648, PW010506)